Citrate cycle (TCA cycle) in Acaryochloris marina MBIC11017
Subsystem of KBase model GCF_000018105.1, a genome-scale metabolic model of Acaryochloris marina MBIC11017. It holds 8 reactions and 7 genes.
The model file names no subsystems; reactions are grouped by the subsystem or pathway that their identifiers have in BiGG, VMH, KEGG or MetaCyc, so a group may be only a fragment of its pathway.

- NAD + L-Malate <=> NADH + Oxaloacetate + H+ in the cytosol. (S)-malate:NAD+ oxidoreductase (EC 1.1.1.299, 1.1.1.37), encoded by AM1_RS09575.
- H2O + Acetyl-CoA + Oxaloacetate => CoA + H+ + Citrate in the cytosol. acetyl-CoA:oxaloacetate C-acetyltransferase (thioester-hydrolysing) (EC 2.3.3.1, 2.3.3.16, 2.3.3.3), encoded by AM1_RS09665 and AM1_RS18155.
- Citrate <=> H2O + cis-Aconitate in the cytosol. citrate hydro-lyase (cis-aconitate-forming) (EC 4.2.1.3, 4.2.1.4), encoded by AM1_RS07270.
- Isocitrate <=> H2O + cis-Aconitate in the cytosol. isocitrate hydro-lyase (cis-aconitate-forming) (EC 4.2.1.3), encoded by AM1_RS07270.
- NAD + Isocitrate => NADH + CO2 + 2-Oxoglutarate in the cytosol. Isocitrate:NAD+ oxidoreductase (decarboxylating) (EC 1.1.1.286, 1.1.1.41), encoded by AM1_RS26010.
- L-Malate <=> H2O + Fumarate in the cytosol. (S)-malate hydro-lyase (fumarate-forming) (EC 4.2.1.2), encoded by AM1_RS06195.
- NADP + Isocitrate <=> NADPH + H+ + Oxalosuccinate in the cytosol. Isocitrate:NADP+ oxidoreductase (decarboxylating) (EC 1.1.1.42), encoded by AM1_RS26015.
- H+ + Oxalosuccinate => CO2 + 2-Oxoglutarate in the cytosol. oxalosuccinate carboxy-lyase (2-oxoglutarate-forming) (EC 1.1.1.42, 4.1.1.-), encoded by AM1_RS26015.